# De Novo Triacylglycerol Biosynthesis TG(14:1(9Z)/20:1(11Z)/22:4(7Z,10Z,13Z,16Z)) (SMP0073367, PW074383)

Organism: Bos taurus
Category: Metabolic

## Reactions and transport
1. NADH + Dihydroxyacetone phosphate + Hydrogen Ion => NAD + Glycerol 3-phosphate; catalysed by Glycerol-3-phosphate dehydrogenase [NAD(+)], cytoplasmic (GPD1)
2. Myristoleoyl-CoA + Glycerol 3-phosphate => Coenzyme A + LPA(14:1(9Z)/0:0); catalysed by Dihydroxyacetone phosphate acyltransferase (GNPAT)
3. Transport: LPA(14:1(9Z)/0:0) [Mitochondrial Outer Membrane] => LPA(14:1(9Z)/0:0) [Endoplasmic Reticulum Membrane]
4. Gondoyl-CoA + LPA(14:1(9Z)/0:0) => Coenzyme A + PA(14:1(9Z)/20:1(11Z)); catalysed by 1-acyl-sn-glycerol-3-phosphate acyltransferase alpha (AGPAT1)
5. Water + PA(14:1(9Z)/20:1(11Z)) => DG(14:1(9Z)/20:1(11Z)/0:0) + Phosphate; catalysed by Lipin 1 (LPIN1)
6. DG(14:1(9Z)/20:1(11Z)/0:0) + Adrenoyl-CoA => Coenzyme A + TG(14:1(9Z)/20:1(11Z)/22:4(7Z,10Z,13Z,16Z)); catalysed by Diacylglycerol O-acyltransferase 1 (DGAT1)

## Linked pathways
Glycolysis via Dihydroxyacetone phosphate

## Proteins
Glycerol-3-phosphate dehydrogenase [NAD(+)], cytoplasmic (GPD1, Q5EA88); Dihydroxyacetone phosphate acyltransferase (GNPAT, A4IF87); Lipin 1 (LPIN1, E1BPE8); Diacylglycerol O-acyltransferase 1 (DGAT1, Q8MK44); 1-acyl-sn-glycerol-3-phosphate acyltransferase alpha (AGPAT1, Q95JH2)

## Metabolites
Adrenoyl-CoA; Coenzyme A; DG(14:1(9Z)/20:1(11Z)/0:0); Dihydroxyacetone phosphate; Glycerol 3-phosphate; Gondoyl-CoA; Hydrogen Ion; LPA(14:1(9Z)/0:0); Myristoleoyl-CoA; NAD; NADH; PA(14:1(9Z)/20:1(11Z)); Phosphate; TG(14:1(9Z)/20:1(11Z)/22:4(7Z,10Z,13Z,16Z)); Water

## Description
A triglyceride (TG, triacylglycerol, TAG, or triacylglyceride) is an ester derived from glycerol and three fatty acids. Triglycerides are the main constituents of body fat in humans and other animals, as well as vegetable fat. They are also present in the blood to enable the bidirectional transference of adipose fat and blood glucose from the liver, and are a major component of human skin oils (Wikipedia). De novo biosynthesis of triglycerides is also known as the phosphatidic acid pathway, and it is mainly associated with the liver and adipose tissue. All membrane-localized enzymes are coloured dark green in the image. First, dihydroxyacetone phosphate (or glycerone phosphate) from glycolysis is used by the cytosolic enzyme glycerol-3-phosphate dehydrogenase [NAD(+)] to synthesize sn-glycerol 3-phosphate. Second, the mitochondrial outer membrane enzyme glycerol-3-phosphate acyltransferase esterifies an acyl-group to the sn-1 position of sn-glycerol 3-phosphate to form 1-acyl-sn-glycerol 3-phosphate (lysophosphatidic acid or LPA). The next three steps are localized to the endoplasmic reticulum membrane. The enzyme 1-acyl-sn-glycerol-3-phosphate acyltransferase converts LPA into phosphatidic acid (1,2-diacyl-sn-glycerol 3-phosphate) by esterifying an acyl-group to the sn-2 position of the glycerol backbone. Next, magnesium-dependent phosphatidate phosphatase catalyzes the conversion of phosphatidic acid into diacylglycerol. Last, the enzyme diacylglycerol O-acyltransferase synthesizes triacylglycerol from diacylglycerol and a fatty acyl-CoA.